AGORA2 Staphylococcus aureus M0192: Arginine and proline metabolism
Organism: Staphylococcus aureus M0192
24 reactions and 25 genes.

reaction | equation | compartment | EC | gene rule | PMID
5DOAN: 5-deoxyadenosine nuclosidase | 5-Deoxyadenosine + Water → 5-deoxyribose + Adenine | cytosol | - | - | -
ACOTA: acetylornithine transaminase | N(2)-acetyl-L-ornithine + 2-Oxoglutarate ⇌ 2-acetamido-5-oxopentanoate + L-glutamate | cytosol | 2.6.1.11 | 1157014.3.131_7.peg | -
ORNTAC: ornithine transacetylase | N(2)-acetyl-L-ornithine + L-glutamate ⇌ N-acetyl-L-glutamate(2-) + Ornithine | cytosol | 2.3.1.35 | 1157014.3.1895_17.peg | -
ACGK: acetylglutamate kinase | N-acetyl-L-glutamate(2-) + ATP → N-acetyl-L-gamma-glutamyl phosphate(3-) + ADP | cytosol | 2.7.2.8 | 1157014.3.130_19_1.peg | -
ORNTA: ornithine transaminase | 2-Oxoglutarate + Ornithine → L-Glutamate 5-semialdehyde + L-glutamate | cytosol | 2.6.1.13 | SWW_RS04625 | -
ADMDC: Adenosylmethionine Decarboxylase | S-Adenosyl-L-methionine + proton → S-Adenosylmethioninamine + Carbon dioxide | cytosol | 4.1.1.50 | - | -
ALPHNH: allophanate hydrolase | Allophanate + Water + 3 proton → 2 Carbon dioxide + 2 Ammonium | cytosol | 3.5.1.54 | (SWW_RS07200 or SWW_RS11460) and (SWW_RS07195 or SWW_RS11465) | -
AMID: amidase | 4-Guanidinobutanamide + Water → 4-Guanidinobutanoate + Ammonium | cytosol | 3.5.1.4 | SWW_RS13590 | -
AMID2: amidase | Water + 2-Phenylacetamide → Ammonium + phenylacetate | cytosol | 3.5.1.4 | SWW_RS13590 | -
AMID4: amidase | Acetamide + Water → Acetate + Ammonium | cytosol | 3.5.1.4 | SWW_RS13590 | -
AMID5: amidase | Acrylamide + Water → acrylate + Ammonium | cytosol | 3.5.1.4 | SWW_RS13590 | -
ARGDA: Arginine deiminase | L-arginine + Water → L-citrulline + Ammonium | cytosol | 3.5.3.6 | SWW_RS16565 | -
ARGDC: arginine decarboxylase | L-arginine + proton → agmatinium(2+) + Carbon dioxide | cytosol | 4.1.1.19 | SWW_RS05950 | -
AGMT: agmatinase | agmatinium(2+) + Water → Putrescine + Urea | cytosol | 3.5.3.11 | - | -
UREA: urease | Water + 2 proton + Urea → Carbon dioxide + 2 Ammonium | cytosol | 3.5.1.5 | (SWW_RS14870 and SWW_RS14865 and SWW_RS14860) or (SWW_RS14885 and SWW_RS14875 and SWW_RS14880 and SWW_RS14890) | -
CBMKr: Carbamate kinase | ATP + Carbon dioxide + Ammonium ⇌ ADP + Carbamoyl phosphate + 2 proton | cytosol | 2.7.2.2 | SWW_RS16550 or SWW_RS09295 | -
EHGLAT: L-Erythro-4-Hydroxyglutamate:2-Oxoglutarate Aminotransferase | 2-Oxoglutarate + erythro-4-hydroxy-L-glutamate(1-) → 4-hydroxy-2-oxoglutarate(2-) + L-glutamate | cytosol | 2.6.1.1 | SWW_RS13230 | -
MTAN: methylthioadenosine nucleosidase | 5-Methylthioadenosine + Water → 5-Methylthio-D-ribose + Adenine | cytosol | 3.2.2.16 | SWW_RS11410 and SWW_RS11410 | -
NOS1: Nitric Oxide Synthase (Intermediate Forming) | L-arginine + proton + Nicotinamide adenine dinucleotide phosphate - reduced + O2 → Water + Nicotinamide adenine dinucleotide phosphate + N-(omega)-Hydroxyarginine | cytosol | 1.14.13.39 | SWW_RS13125 | -
NWHARGOX: N-(omega)-Hydroxyarginine,NADPH:oxygen oxidoreductase (nitric-oxide-forming) | Nicotinamide adenine dinucleotide phosphate - reduced + 2 N-(omega)-Hydroxyarginine + 2 O2 → 2 L-citrulline + 2 Water + proton + Nicotinamide adenine dinucleotide phosphate + 2 Nitric oxide | cytosol | 1.14.13.165 | SWW_RS13125 | -
P5CRyr: L-ProlineNADP+ 5-oxidoreductase | Nicotinamide adenine dinucleotide phosphate + L-proline ⇌ 1-Pyrroline-5-carboxylate + 2 proton + Nicotinamide adenine dinucleotide phosphate - reduced | cytosol | 1.5.1.2 | SWW_RS10945 | -
PRO1x: L-ProlineNAD+ 5-Oxidoreductase | Nicotinamide adenine dinucleotide + L-proline → 1-Pyrroline-5-carboxylate + 2 proton + Nicotinamide adenine dinucleotide - reduced | cytosol | 1.5.1.2, 1.5.99.8 | SWW_RS10945 | -
PROD2: Proline Dehydrogenase | Flavin adenine dinucleotide oxidized + L-proline → 1-Pyrroline-5-carboxylate + Flavin adenine dinucleotide reduced + proton | cytosol | 1.5.-.-, 1.5.99.8 | SWW_RS12210 | -
PROD3: Proline dehydrogenase (trans-4-Hydroxy-L-proline) | trans-4-hydroxy-L-proline + Flavin adenine dinucleotide oxidized ⇌ L-1-Pyrroline-3-hydroxy-5-carboxylate + Flavin adenine dinucleotide reduced + proton | cytosol | 1.5.99.8 | SWW_RS12210 | -

Genes: 1157014.3.130_19_1.peg, 1157014.3.131_7.peg, SWW_RS07200, SWW_RS11460, SWW_RS07195, SWW_RS11465, SWW_RS13590, SWW_RS16565, SWW_RS05950, SWW_RS16550, SWW_RS09295, SWW_RS13230, SWW_RS11410, SWW_RS13125, SWW_RS04625, 1157014.3.1895_17.peg, SWW_RS10945, SWW_RS12210, SWW_RS14870, SWW_RS14865, SWW_RS14860, SWW_RS14885, SWW_RS14875, SWW_RS14880, SWW_RS14890